A KEGG organism pathway
Organism: Listeria monocytogenes HCC23 (serotype 4a) (Prokaryotes > Bacteria > Bacilli > Listeria)
The steps and any description are KEGG's general ones. This genome's genes are matched to them by orthology.

Genes
- nth (LMHCC_0663): endonuclease III [K10773; EC 3.2.2.-, 4.2.99.18]
- ung (LMHCC_2246): uracil-DNA glycosylase [K03648; EC 3.2.2.27]
- ung (LMHCC_1426): uracil-DNA glycosylase [K03648; EC 3.2.2.27]
- mutY (LMHCC_0875): A/G-specific adenine glycosylase [K03575; EC 3.2.2.31]
- LMHCC_1694: putative 3-methyladenine DNA glycosylase [K03652; EC 3.2.2.21]
- mutM (LMHCC_1005): formamidopyrimidine-DNA glycosylase [K10563; EC 3.2.2.23, 4.2.99.18]
- LMHCC_0923: dna-3-methyladenine glycosylase 1 (dna-3-methyladenineglycosylase i) (3-methyladenine-dna glycosylase i, constitutive) (tagi) (dna-3-methyladenine glycosidase i) [K01246; EC 3.2.2.20]
- xth (LMHCC_0780): exodeoxyribonuclease III [K01142; EC 3.1.11.2]
- LMHCC_1120: probable endonuclease 4 (Endonuclease IV)(Endodeoxyribonuclease IV) [K01151; EC 3.1.21.2]
- polA (LMHCC_1004): DNA polymerase type I [K02335; EC 2.7.7.7]
- LMHCC_1044: single-stranded-DNA-specific exonuclease RecJ [K07462; EC 3.1.-.-]
- ligA (LMHCC_0806): DNA ligase, NAD-dependent [K01972; EC 6.5.1.2]

The pathway described above: Base excision repair - Listeria monocytogenes HCC23 (serotype 4a)
KEGG pathway lmh03410
Class: Genetic Information Processing > Replication and repair
